Microbial metabolism in diverse environments - Isosphaera pallida (part 2 of 2)
KEGG pathway ipa01120
Organism: Isosphaera pallida (Prokaryotes > Bacteria > Planctomycetota > Isosphaera)
Genes are placed on KEGG's reference pathway by orthology. The organism may not use every step.

## Further reactions
Pyruvate <=> Acetyl-CoA. Pyruvate + CoA + NAD+ <=> Acetyl-CoA + CO2 + NADH + H+ (R00209, EC 1.2.1.104). Catalysed by pyruvate dehydrogenase E1 component subunit alpha: Isop_0841; pyruvate dehydrogenase E1 component subunit beta: Isop_0842; dihydrolipoyl dehydrogenase: Isop_0046, Isop_0310, Isop_2794; pyruvate dehydrogenase E2 component (dihydrolipoyllysine-residue acetyltransferase): Isop_0843.
Pyruvate <=> Acetyl-CoA. Acetyl-CoA + Formate <=> CoA + Pyruvate (R00212, EC 2.3.1.54). Catalysed by formate C-acetyltransferase: Isop_1388.
Pyruvate + Succinate semialdehyde <=> 2,4-Dihydroxyhept-2-enedioate. Succinate semialdehyde + Pyruvate <=> 2,4-Dihydroxyhept-2-enedioate (R01647, EC 4.1.2.52). Catalysed by 4-hydroxy-2-oxoheptanedioate aldolase: Isop_1054, Isop_3653.
Succinate semialdehyde <=> Succinate. Succinate semialdehyde + NAD+ + H2O <=> Succinate + NADH + H+ (R00713, EC 1.2.1.16). Catalysed by succinate-semialdehyde dehydrogenase / glutarate-semialdehyde dehydrogenase: Isop_2885.
Succinate semialdehyde <=> Succinate. Succinate semialdehyde + NADP+ + H2O <=> Succinate + NADPH + H+ (R00714, EC 1.2.1.16, 1.2.1.79). Catalysed by succinate-semialdehyde dehydrogenase / glutarate-semialdehyde dehydrogenase: Isop_2885.
(S)-3-Hydroxybutanoyl-CoA <=> Acetoacetyl-CoA. (S)-3-Hydroxybutanoyl-CoA + NADP+ <=> Acetoacetyl-CoA + NADPH + H+ (R01976, EC 1.1.1.157). Catalysed by 3-hydroxybutyryl-CoA dehydrogenase: Isop_2469.
L-Glutamate <=> L-Glutamine. 2 L-Glutamate + NADP+ <=> L-Glutamine + 2-Oxoglutarate + NADPH + H+ (R00114, EC 1.4.1.13). Catalysed by glutamate synthase (NADPH) large chain: Isop_2214; glutamate synthase (NADPH) small chain: Isop_2215.
L-Glutamate <=> 2-Oxoglutarate. L-Glutamate + NAD+ + H2O <=> 2-Oxoglutarate + Ammonia + NADH + H+ (R00243, EC 1.4.1.3). Catalysed by glutamate dehydrogenase (NAD(P)+): Isop_1282.
2-Oxoglutarate <=> Succinyl-CoA. 2-Oxoglutarate + CoA + NAD+ <=> Succinyl-CoA + CO2 + NADH + H+ (R08549, EC 1.2.1.105). Catalysed by 2-oxoglutarate dehydrogenase E1 component: Isop_0044; dihydrolipoyl dehydrogenase: Isop_0046, Isop_0310, Isop_2794; 2-oxoglutarate dehydrogenase E2 component (dihydrolipoamide succinyltransferase): Isop_0045.
4-Aminobutanoate <=> Succinate semialdehyde. 4-Aminobutanoate + 2-Oxoglutarate <=> Succinate semialdehyde + L-Glutamate (R01648, EC 2.6.1.19). Catalysed by 4-aminobutyrate aminotransferase: Isop_2345.
L-Glutamate <=> L-Glutamyl-tRNA(Glu). tRNA(Glu) + L-Glutamate + ATP <=> L-Glutamyl-tRNA(Glu) + Diphosphate + AMP (R05578, EC 6.1.1.17). Catalysed by glutamyl-tRNA synthetase: Isop_2192, Isop_2505.
L-Glutamyl-tRNA(Glu) <=> (S)-4-Amino-5-oxopentanoate. L-Glutamyl-tRNA(Glu) + NADPH + H+ <=> (S)-4-Amino-5-oxopentanoate + tRNA(Glu) + NADP+ (R04109, EC 1.2.1.70). Catalysed by glutamyl-tRNA reductase: Isop_3547.
(S)-4-Amino-5-oxopentanoate <=> 5-Aminolevulinate. 5-Aminolevulinate <=> (S)-4-Amino-5-oxopentanoate (R02272, EC 5.4.3.8). Catalysed by glutamate-1-semialdehyde 2,1-aminomutase: Isop_2916.
5-Aminolevulinate <=> Porphobilinogen. 2 5-Aminolevulinate <=> Porphobilinogen + 2 H2O (R00036, EC 4.2.1.24). Catalysed by porphobilinogen synthase: Isop_2023.
Porphobilinogen <=> Hydroxymethylbilane. 4 Porphobilinogen + H2O <=> Hydroxymethylbilane + 4 Ammonia (R00084, EC 2.5.1.61). Catalysed by hydroxymethylbilane synthase: Isop_0197.
Hydroxymethylbilane <=> Uroporphyrinogen III. Hydroxymethylbilane <=> Uroporphyrinogen III + H2O (R03165, EC 4.2.1.75). Catalysed by uroporphyrinogen III methyltransferase / synthase: Isop_3300.
Uroporphyrinogen III <=> Precorrin 2. 2 S-Adenosyl-L-methionine + Uroporphyrinogen III <=> 2 S-Adenosyl-L-homocysteine + Precorrin 2 (R03194, EC 2.1.1.107). Catalysed by uroporphyrinogen III methyltransferase / synthase: Isop_3300.
Isocitrate <=> 2-Oxoglutarate. Isocitrate + NAD+ <=> 2-Oxoglutarate + CO2 + NADH + H+ (R00709, EC 1.1.1.41). Catalysed by isocitrate dehydrogenase (NAD+): Isop_0811, Isop_1279.
3-Phospho-D-glycerate <=> 3-Phosphonooxypyruvate. 3-Phospho-D-glycerate + NAD+ <=> 3-Phosphonooxypyruvate + NADH + H+ (R01513, EC 1.1.1.95). Catalysed by D-3-phosphoglycerate dehydrogenase / 2-oxoglutarate reductase: Isop_0186, Isop_0723.
D-Fructose 6-phosphate <=> D-Fructose 1,6-bisphosphate. Diphosphate + D-Fructose 6-phosphate <=> Orthophosphate + D-Fructose 1,6-bisphosphate (R00764, EC 2.7.1.90). Catalysed by ATP-dependent phosphofructokinase / diphosphate-dependent phosphofructokinase: Isop_1077, Isop_2595, Isop_3208, Isop_3233.
D-Ribose 5-phosphate <=> 5-Phospho-alpha-D-ribose 1-diphosphate. ATP + D-Ribose 5-phosphate <=> AMP + 5-Phospho-alpha-D-ribose 1-diphosphate (R01049, EC 2.7.6.1). Catalysed by ribose-phosphate pyrophosphokinase: Isop_1781.
Glutaconyl-1-CoA <=> Crotonoyl-CoA. Glutaconyl-1-CoA <=> Crotonoyl-CoA + CO2 (R03028, EC 1.3.8.6, 7.2.4.5). Catalysed by carboxybiotin decarboxylase: Isop_1585; glutaconyl-CoA/methylmalonyl-CoA decarboxylase subunit gamma: Isop_1586.
D-Lysine <=> 6-Amino-2-oxohexanoate. D-Lysine + 2-Oxo acid <=> 6-Amino-2-oxohexanoate + D-Amino acid (R02851, EC 2.6.1.21). Catalysed by D-alanine transaminase: Isop_0458.
L-Serine <=> O-Acetyl-L-serine. L-Serine + Acetyl-CoA <=> O-Acetyl-L-serine + CoA (R00586, EC 2.3.1.30). Catalysed by serine O-acetyltransferase: Isop_1329, Isop_3195.
Hydrogen sulfide + O-Acetyl-L-serine <=> Acetate + L-Cysteine. O-Acetyl-L-serine + Hydrogen sulfide <=> L-Cysteine + Acetate (R00897, EC 2.5.1.47). Catalysed by cysteine synthase: Isop_2293.
L-Serine <=> 5,10-Methylenetetrahydromethanopterin. L-Serine + 5,6,7,8-Tetrahydromethanopterin <=> 5,10-Methylenetetrahydromethanopterin + Glycine + H2O (R09099, EC 2.1.2.1). Catalysed by glycine hydroxymethyltransferase: Isop_2133.
5,10-Methylenetetrahydromethanopterin <=> 5,10-Methenyltetrahydromethanopterin. 5,10-Methylenetetrahydromethanopterin + NADP+ <=> 5,10-Methenyltetrahydromethanopterin + NADPH (R08059, EC 1.5.1.-). Catalysed by methylenetetrahydrofolate/methylenetetrahydromethanopterin dehydrogenase (NADP+): Isop_1012.
2-Phospho-D-glycerate <=> 3-Phospho-D-glycerate (R01518, EC 5.4.2.11, 5.4.2.12). Catalysed by 2,3-bisphosphoglycerate-dependent phosphoglycerate mutase: Isop_1724; 2,3-bisphosphoglycerate-independent phosphoglycerate mutase: Isop_0585.
alpha-D-Glucose 6-phosphate <=> beta-D-Fructose 6-phosphate (R02740, EC 5.3.1.9). Catalysed by glucose-6-phosphate isomerase: Isop_2615.
4-Hydroxybenzoate <=> Phenol. 4-Hydroxybenzoate <=> Phenol + CO2 (R01238, EC 4.1.1.61). Catalysed by flavin prenyltransferase: Isop_1506.
3,4-Dihydroxybenzoate <=> 3-Carboxy-cis,cis-muconate. 3,4-Dihydroxybenzoate + Oxygen <=> 3-Carboxy-cis,cis-muconate (R01631, EC 1.13.11.3). Catalysed by protocatechuate 3,4-dioxygenase, beta subunit: Isop_2533.
Formate <=> CO2. Formate + NAD+ <=> H+ + CO2 + NADH (R00519, EC 1.17.1.9). Catalysed by formate dehydrogenase major subunit: Isop_2172; formate dehydrogenase beta subunit: Isop_2670, Isop_3157.
Formylmethanofuran <=> Formate. Formylmethanofuran + H2O <=> Formate + Methanofuran (R08060, EC 1.2.7.12). Catalysed by formylmethanofuran dehydrogenase subunit A: Isop_0524; formylmethanofuran dehydrogenase subunit C: Isop_0326.
Formaldehyde <=> 5,10-Methylenetetrahydromethanopterin. 5,6,7,8-Tetrahydromethanopterin + Formaldehyde <=> 5,10-Methylenetetrahydromethanopterin + H2O (R08058, EC 4.2.1.147). Catalysed by 5,6,7,8-tetrahydromethanopterin hydro-lyase: Isop_1013.
2-Dehydro-3-deoxy-D-gluconate <=> (4S)-4,6-Dihydroxy-2,5-dioxohexanoate. 2-Dehydro-3-deoxy-D-gluconate + NAD+ <=> (4S)-4,6-Dihydroxy-2,5-dioxohexanoate + NADH + H+ (R01542, EC 1.1.1.127). Catalysed by 2-dehydro-3-deoxy-D-gluconate 5-dehydrogenase: Isop_0975.
L-Aspartate 4-semialdehyde <=> (2S,4S)-4-Hydroxy-2,3,4,5-tetrahydrodipicolinate. L-Aspartate 4-semialdehyde + Pyruvate <=> (2S,4S)-4-Hydroxy-2,3,4,5-tetrahydrodipicolinate + H2O (R10147, EC 4.3.3.7). Catalysed by 4-hydroxy-tetrahydrodipicolinate synthase: Isop_1230.
Xanthine <=> Urate. Xanthine + NAD+ + H2O <=> Urate + NADH + H+ (R02103, EC 1.17.1.4). Catalysed by xanthine dehydrogenase YagS FAD-binding subunit: Isop_2869; xanthine dehydrogenase YagT iron-sulfur-binding subunit: Isop_2871.
Ammonia <=> L-Glutamine. ATP + L-Glutamate + Ammonia <=> ADP + Orthophosphate + L-Glutamine (R00253, EC 6.3.1.2). Catalysed by glutamine synthetase: Isop_0061, Isop_0704.
3'-Phosphoadenylyl sulfate <=> Adenylyl sulfate. 3'-Phosphoadenylyl sulfate + H2O <=> Adenylyl sulfate + Orthophosphate (R00508, EC 3.1.3.7). Catalysed by bifunctional oligoribonuclease and PAP phosphatase NrnA: Isop_3051.
Thiosulfate <=> Sulfite. Thiosulfate + Cyanide ion <=> Sulfite + Thiocyanate (R01931, EC 2.8.1.1). Catalysed by thiosulfate/3-mercaptopyruvate sulfurtransferase: Isop_1999, Isop_2069, Isop_3229.
Parapyruvate <=> Pyruvate. Parapyruvate <=> 2 Pyruvate (R00008, EC 4.1.3.17). Catalysed by 4-hydroxy-4-methyl-2-oxoglutarate aldolase: Isop_2964.
UDP-glucose <=> UDP-glucuronate. UDP-glucose + H2O + 2 NAD+ <=> UDP-glucuronate + 2 NADH + 2 H+ (R00286, EC 1.1.1.22). Catalysed by UDPglucose 6-dehydrogenase: Isop_0060.
4-Carboxy-4-hydroxy-2-oxoadipate <=> Pyruvate + Oxaloacetate. 4-Carboxy-4-hydroxy-2-oxoadipate <=> Oxaloacetate + Pyruvate (R00350, EC 4.1.3.17). Catalysed by 4-hydroxy-4-methyl-2-oxoglutarate aldolase: Isop_2964.
(R)-Lactate <=> Pyruvate. (R)-Lactate + NAD+ <=> Pyruvate + NADH + H+ (R00704, EC 1.1.1.28). Catalysed by D-lactate dehydrogenase: Isop_2965.
Ethanol <=> Acetaldehyde. Ethanol + NAD+ <=> Acetaldehyde + NADH + H+ (R00754, EC 1.1.1.1). Catalysed by alcohol dehydrogenase, propanol-preferring: Isop_0422.
D-Glucose 1-phosphate <=> alpha-D-Glucose. D-Glucose 1-phosphate + H2O <=> alpha-D-Glucose + Orthophosphate (R00947, EC 3.1.3.10). Catalysed by glucose-1-phosphatase: Isop_0707.
alpha-D-Glucose <=> beta-D-Glucose (R01602, EC 5.1.3.3). Catalysed by aldose 1-epimerase: Isop_0737.
D-Glucono-1,5-lactone <=> D-Gluconic acid. D-Glucono-1,5-lactone + H2O <=> D-Gluconic acid (R01519, EC 3.1.1.17). Catalysed by gluconolactonase: Isop_0676, Isop_2013.
beta-D-Glucose <=> beta-D-Glucose 6-phosphate. ATP + beta-D-Glucose <=> ADP + beta-D-Glucose 6-phosphate (R01600, EC 2.7.1.2). Catalysed by glucokinase: Isop_0741, Isop_0829, Isop_2979.
alpha-D-Glucose <=> alpha-D-Glucose 6-phosphate. ATP + alpha-D-Glucose <=> ADP + alpha-D-Glucose 6-phosphate (R01786, EC 2.7.1.2). Catalysed by glucokinase: Isop_0741, Isop_0829, Isop_2979.
myo-Inositol <=> 2,4,6/3,5-Pentahydroxycyclohexanone. myo-Inositol + NAD+ <=> 2,4,6/3,5-Pentahydroxycyclohexanone + NADH + H+ (R01183, EC 1.1.1.18). Catalysed by myo-inositol 2-dehydrogenase / D-chiro-inositol 1-dehydrogenase: Isop_0595, Isop_1887.
D-Glucuronate <=> D-Fructuronate (R01482, EC 5.3.1.12). Catalysed by glucuronate isomerase: Isop_0287.
Pyridoxamine <=> Pyridoxal. Pyridoxamine + H2O + Oxygen <=> Pyridoxal + Ammonia + Hydrogen peroxide (R01710, EC 1.4.3.5). Catalysed by pyridoxamine 5'-phosphate oxidase: Isop_0296, Isop_3253.
Pyridoxine <=> Pyridoxal. Pyridoxine + Oxygen <=> Pyridoxal + Hydrogen peroxide (R01711, EC 1.4.3.5). Catalysed by pyridoxamine 5'-phosphate oxidase: Isop_0296, Isop_3253.
O-Phospho-L-homoserine <=> L-Threonine. O-Phospho-L-homoserine + H2O <=> L-Threonine + Orthophosphate (R01466, EC 4.2.3.1). Catalysed by threonine synthase: Isop_1374, Isop_2486.
L-Threonine <=> Glycine. L-Threonine <=> Glycine + Acetaldehyde (R00751, EC 4.1.2.48). Catalysed by threonine aldolase: Isop_3601.
L-Homoserine <=> L-Aspartate 4-semialdehyde. L-Homoserine + NAD+ <=> L-Aspartate 4-semialdehyde + NADH + H+ (R01773, EC 1.1.1.3). Catalysed by homoserine dehydrogenase: Isop_0683.
L-Homoserine <=> L-Aspartate 4-semialdehyde. L-Homoserine + NADP+ <=> L-Aspartate 4-semialdehyde + NADPH + H+ (R01775, EC 1.1.1.3). Catalysed by homoserine dehydrogenase: Isop_0683.
L-Rhamnulose <=> L-Rhamnulose 1-phosphate. ATP + L-Rhamnulose <=> ADP + L-Rhamnulose 1-phosphate (R03014, EC 2.7.1.5). Catalysed by rhamnulokinase: Isop_3440.
(S)-Lactate <=> Pyruvate. (S)-Lactate + NAD+ <=> Pyruvate + NADH + H+ (R00703, EC 1.1.1.27). Catalysed by L-lactate dehydrogenase: Isop_1634.
epsilon-Caprolactone <=> 6-Hydroxyhexanoic acid. epsilon-Caprolactone + H2O <=> 6-Hydroxyhexanoic acid (R03751, EC 3.1.1.17). Catalysed by gluconolactonase: Isop_0676, Isop_2013.
N-Succinyl-LL-2,6-diaminoheptanedioate <=> LL-2,6-Diaminoheptanedioate. N-Succinyl-LL-2,6-diaminoheptanedioate + H2O <=> Succinate + LL-2,6-Diaminoheptanedioate (R02734, EC 3.5.1.18). Catalysed by succinyl-diaminopimelate desuccinylase: Isop_0974.
LL-2,6-Diaminoheptanedioate <=> meso-2,6-Diaminoheptanedioate (R02735, EC 5.1.1.7). Catalysed by diaminopimelate epimerase: Isop_0039.
meso-2,6-Diaminoheptanedioate <=> L-Lysine. meso-2,6-Diaminoheptanedioate <=> L-Lysine + CO2 (R00451, EC 4.1.1.20). Catalysed by diaminopimelate decarboxylase: Isop_1142.
L-Fuculose 1-phosphate <=> (S)-Lactaldehyde + Glycerone phosphate. L-Fuculose 1-phosphate <=> Glycerone phosphate + (S)-Lactaldehyde (R02262, EC 4.1.2.17). Catalysed by L-fuculose-phosphate aldolase: Isop_1633.
2-Aminoethylphosphonate <=> Phosphonoacetaldehyde. 2-Aminoethylphosphonate + Pyruvate <=> Phosphonoacetaldehyde + L-Alanine (R04152, EC 2.6.1.37). Catalysed by 2-aminoethylphosphonate-pyruvate transaminase: Isop_0932.
2,3,4,5-Tetrahydrodipicolinate <=> (2S,4S)-4-Hydroxy-2,3,4,5-tetrahydrodipicolinate. 2,3,4,5-Tetrahydrodipicolinate + NAD+ + H2O <=> (2S,4S)-4-Hydroxy-2,3,4,5-tetrahydrodipicolinate + NADH + H+ (R04198, EC 1.17.1.8). Catalysed by 4-hydroxy-tetrahydrodipicolinate reductase: Isop_2264.
2,3,4,5-Tetrahydrodipicolinate <=> (2S,4S)-4-Hydroxy-2,3,4,5-tetrahydrodipicolinate. 2,3,4,5-Tetrahydrodipicolinate + NADP+ + H2O <=> (2S,4S)-4-Hydroxy-2,3,4,5-tetrahydrodipicolinate + NADPH + H+ (R04199, EC 1.17.1.8). Catalysed by 4-hydroxy-tetrahydrodipicolinate reductase: Isop_2264.
Protoanemonin <=> cis-Acetylacrylate. Protoanemonin + H2O <=> cis-Acetylacrylate (R05510, EC 3.1.1.45). Catalysed by carboxymethylenebutenolidase: Isop_1166.
N-Succinyl-LL-2,6-diaminoheptanedioate <=> N-Succinyl-2-L-amino-6-oxoheptanedioate. N-Succinyl-LL-2,6-diaminoheptanedioate + 2-Oxoglutarate <=> N-Succinyl-2-L-amino-6-oxoheptanedioate + L-Glutamate (R04475, EC 2.6.1.17). Catalysed by acetylornithine/N-succinyldiaminopimelate aminotransferase: Isop_0653.
cis-4-Carboxymethylenebut-2-en-4-olide <=> 2-Maleylacetate. cis-4-Carboxymethylenebut-2-en-4-olide + H2O <=> 2-Maleylacetate (R03893, EC 3.1.1.45). Catalysed by carboxymethylenebutenolidase: Isop_1166.
Chloroacetaldehyde <=> Chloroacetic acid. Chloroacetaldehyde + NAD+ + H2O <=> Chloroacetic acid + NADH + H+ (R05286, EC 1.2.1.3). Catalysed by aldehyde dehydrogenase (NAD+): Isop_1288.
trans-3-Chloro-2-propene-1-ol <=> trans-3-Chloroallyl aldehyde. trans-3-Chloro-2-propene-1-ol + NAD+ <=> trans-3-Chloroallyl aldehyde + NADH + H+ (R05233, EC 1.1.1.1). Catalysed by alcohol dehydrogenase, propanol-preferring: Isop_0422.
trans-3-Chloroallyl aldehyde <=> trans-3-Chloroacrylic acid. trans-3-Chloroallyl aldehyde + H2O <=> trans-3-Chloroacrylic acid + 2 H+ (R05237, EC 1.2.1.3). Catalysed by aldehyde dehydrogenase (NAD+): Isop_1288.
cis-3-Chloro-2-propene-1-ol <=> cis-3-Chloroallyl aldehyde. cis-3-Chloro-2-propene-1-ol + NAD+ <=> cis-3-Chloroallyl aldehyde + NADH + H+ (R05234, EC 1.1.1.1). Catalysed by alcohol dehydrogenase, propanol-preferring: Isop_0422.
cis-3-Chloroallyl aldehyde <=> cis-3-Chloroacrylic acid. cis-3-Chloroallyl aldehyde + H2O <=> cis-3-Chloroacrylic acid + 2 H+ (R05238, EC 1.2.1.3). Catalysed by aldehyde dehydrogenase (NAD+): Isop_1288.
Phenylacetaldehyde <=> Phenylacetic acid. Phenylacetaldehyde + NAD+ + H2O <=> Phenylacetic acid + NADH + H+ (R02536, EC 1.2.1.39). Catalysed by phenylacetaldehyde dehydrogenase: Isop_0423.
Phenylpropanoate <=> cis-3-(Carboxy-ethyl)-3,5-cyclo-hexadiene-1,2-diol. Phenylpropanoate + Oxygen + NADH + H+ <=> cis-3-(Carboxy-ethyl)-3,5-cyclo-hexadiene-1,2-diol + NAD+ (R06782, EC 1.14.12.19). Catalysed by 3-phenylpropionate/trans-cinnamate dioxygenase ferredoxin component: Isop_3231.
cis-2-Chloro-4-carboxymethylenebut-2-en-1,4-olide <=> 2-Chloromaleylacetate. cis-2-Chloro-4-carboxymethylenebut-2-en-1,4-olide + H2O <=> 2-Chloromaleylacetate (R05511, EC 3.1.1.45). Catalysed by carboxymethylenebutenolidase: Isop_1166.
trans-4-Carboxymethylenebut-2-en-4-olide <=> 2-Maleylacetate. trans-4-Carboxymethylenebut-2-en-4-olide + H2O <=> 2-Maleylacetate (R06838, EC 3.1.1.45). Catalysed by carboxymethylenebutenolidase: Isop_1166.
2,5-Dichloro-carboxymethylenebut-2-en-4-olide <=> 2,5-Dichloro-4-oxohex-2-enedioate. 2,5-Dichloro-carboxymethylenebut-2-en-4-olide + H2O <=> 2,5-Dichloro-4-oxohex-2-enedioate (R06835, EC 3.1.1.45). Catalysed by carboxymethylenebutenolidase: Isop_1166.
1-Hydroxymethylnaphthalene <=> 1-Naphthaldehyde. 1-Hydroxymethylnaphthalene + NAD+ <=> 1-Naphthaldehyde + NADH + H+ (R06917, EC 1.1.1.1). Catalysed by alcohol dehydrogenase, propanol-preferring: Isop_0422.
(2-Naphthyl)methanol <=> 2-Naphthaldehyde. (2-Naphthyl)methanol + NAD+ <=> 2-Naphthaldehyde + NADH + H+ (R06927, EC 1.1.1.1). Catalysed by alcohol dehydrogenase, propanol-preferring: Isop_0422.
5-Fluoromuconolactone <=> 2-Maleylacetate. 5-Fluoromuconolactone + H2O <=> 2-Maleylacetate + Hydrofluoric acid (R08120, EC 3.1.1.45). Catalysed by carboxymethylenebutenolidase: Isop_1166.
4-Fluoromuconolactone <=> 2-Maleylacetate. 4-Fluoromuconolactone + H2O <=> 2-Maleylacetate + Hydrofluoric acid (R08121, EC 3.1.1.45). Catalysed by carboxymethylenebutenolidase: Isop_1166.
2,3,5-Trichlorodienelactone <=> 2,3,5-Trichloromaleylacetate. 2,3,5-Trichlorodienelactone + H2O <=> 2,3,5-Trichloromaleylacetate (R09136, EC 3.1.1.45). Catalysed by carboxymethylenebutenolidase: Isop_1166.
3-Chloro-2-methyldienelactone <=> 3-Chloro-2-methylmaleylacetate. 3-Chloro-2-methyldienelactone + H2O <=> 3-Chloro-2-methylmaleylacetate (R09220, EC 3.1.1.45). Catalysed by carboxymethylenebutenolidase: Isop_1166.
2-Chloro-5-methyl-cis-dienelactone <=> 2-Chloro-5-methylmaleylacetate. 2-Chloro-5-methyl-cis-dienelactone + H2O <=> 2-Chloro-5-methylmaleylacetate (R09222, EC 3.1.1.45). Catalysed by carboxymethylenebutenolidase: Isop_1166.
1D-chiro-Inositol <=> 1-Keto-D-chiro-inositol. 1D-chiro-Inositol + NAD+ <=> 1-Keto-D-chiro-inositol + NADH + H+ (R09951, EC 1.1.1.369). Catalysed by myo-inositol 2-dehydrogenase / D-chiro-inositol 1-dehydrogenase: Isop_0595, Isop_1887.
1-Keto-D-chiro-inositol <=> 2,4,6/3,5-Pentahydroxycyclohexanone (R09952, EC 5.3.99.11). Catalysed by 2-keto-myo-inositol isomerase: Isop_1865.

## Other genes on the map
Isop_1046: Cupin 2 conserved barrel domain protein [K26933; EC 4.2.99.25]

## Modules complete in this genome
Pentose phosphate pathway (Pentose phosphate cycle) (M00004)
Pentose phosphate pathway, oxidative phase, glucose-6P => ribulose-5P (M00006)
Pentose phosphate pathway, non-oxidative phase, fructose-6P => ribose-5P (M00007)
Phosphate acetyltransferase-acetate kinase pathway, acetyl-CoA => acetate (M00579)
Methylcitrate cycle (M00982)
